One subsystem of CL_bin_8_pep (JianfengLiu1/Biohydrogen_GEMs_iMeta), a genome-scale metabolic model of an organism or community that the file does not name: 17 reactions and 24 genes.
The model file names no subsystems; reactions are grouped by the subsystem or pathway that their identifiers have in BiGG, VMH, KEGG or MetaCyc, so a group may be only a fragment of its pathway.

1. Alcohol dehydrogenase (ethanol, NADP), EC 1.1.1.1, 1.1.1.184, 1.1.1.2, 1.1.1.21, 1.1.1.71
   Ethanol + NADP+ ⇌ Acetaldehyde + H+ + NADPH  (cytosol)
   Genes: CL_bin_8_GM001209

2. Enolase, EC 4.2.1.11
   D-Glycerate 2-phosphate ⇌ H2O + Phosphoenolpyruvate  (cytosol)
   Genes: CL_bin_8_GM000191

3. Glycine-cleavage complex, EC 1.8.1.4
   Dihydrolipolprotein H2S2X + NAD+ → H+ + Lipoylprotein S2X + NADH  (cytosol)
   Genes: CL_bin_8_GM001119 or (CL_bin_8_GM001119 and CL_bin_8_GM001121 and CL_bin_8_GM001122) or (CL_bin_8_GM001119 and CL_bin_8_GM001121 and CL_bin_8_GM001122 and CL_bin_8_GM001123)

4. Glucose-1-phosphate adenylyltransferase, EC 2.7.7.27
   ATP + D-Glucose 1-phosphate + H+ → ADPglucose + Diphosphate  (cytosol)
   Genes: CL_bin_8_GM001395

5. Hexokinase (D-glucose:ATP), EC 2.7.1.1, 2.7.1.2
   ATP + D-Glucose → ADP + D-Glucose 6-phosphate + H+  (cytosol)
   Genes: CL_bin_8_GM001515

6. Glucose-6-phosphate isomerase, EC 5.3.1.9
   D-Glucose 6-phosphate ⇌ D-Fructose 6-phosphate  (cytosol)
   Genes: CL_bin_8_GM001196

7. Phosphofructokinase, EC 2.7.1.11
   ATP + D-Fructose 6-phosphate → ADP + D-Fructose 1,6-bisphosphate + H+  (cytosol)
   Genes: CL_bin_8_GM001238

8. Fructose-bisphosphate aldolase, EC 4.1.2.13
   D-Fructose 1,6-bisphosphate ⇌ Dihydroxyacetone phosphate + Glyceraldehyde 3-phosphate  (cytosol)
   Genes: CL_bin_8_GM000899 or CL_bin_8_GM001174

9. Triose-phosphate isomerase, EC 5.3.1.1
   Dihydroxyacetone phosphate ⇌ Glyceraldehyde 3-phosphate  (cytosol)

10. GD3P2
   Glyceraldehyde 3-phosphate + H2O + NADP+ → 3-Phospho-D-glycerate + 2 H+ + NADPH  (cytosol)

11. Phosphoglycerate mutase, EC 5.4.2.1, 5.4.2.11, 5.4.2.12
   D-Glycerate 2-phosphate ⇌ 3-Phospho-D-glycerate  (cytosol)
   Genes: CL_bin_8_GM001051 or CL_bin_8_GM001243 or CL_bin_8_GM001322

12. Fructose-bisphosphatase, EC 3.1.3.11
   D-Fructose 1,6-bisphosphate + H2O → D-Fructose 6-phosphate + Phosphate  (cytosol)
   Genes: CL_bin_8_GM000889 or CL_bin_8_GM001393

13. Pyruvate dehydrogenase, EC 1.2.1.51, 1.2.4.1, 1.8.1.4, 2.3.1.12
   CoA + NAD+ + Pyruvate → Acetyl-CoA + CO2 + NADH  (cytosol)
   Genes: CL_bin_8_GM001118 or CL_bin_8_GM001119 or CL_bin_8_GM001120 or (CL_bin_8_GM001113 and CL_bin_8_GM001119) or (CL_bin_8_GM001118 and CL_bin_8_GM001119)

14. Pyruvate-ferredoxin oxidoreductase, EC 1.2.7.1, 1.2.7.11
   CoA + 2 Oxidized ferredoxin + Pyruvate → Acetyl-CoA + CO2 + 2 Reduced ferredoxin + H+  (cytosol)
   Genes: CL_bin_8_GM001362 and CL_bin_8_GM001583

15. Phosphoenolpyruvate synthase, EC 2.7.9.2
   ATP + H2O + Pyruvate → AMP + 2 H+ + Phosphoenolpyruvate + Phosphate  (cytosol)
   Genes: CL_bin_8_GM001423

16. 1,4-alpha-glucan branching enzyme (glycogen -> bglycogen), EC 2.4.1.18
   Glycogen C6H10O5 → Branching glycogen  (cytosol)
   Genes: CL_bin_8_GM001149

17. Glycogen debranching enzyme (bglycogen -> glycogen), EC 2.4.1.18
   Branching glycogen → Glycogen C6H10O5  (cytosol)

Subsystem: Glycolysis / Gluconeogenesis